One subsystem of 76856.6 (emmamglass/Bacterial_Pathogens_GENRE_Database), a genome-scale metabolic model of Fusobacterium nucleatum subsp. nucleatum: 13 reactions and 7 genes.
The model file names no subsystems; reactions are grouped by the subsystem or pathway that their identifiers have in BiGG, VMH, KEGG or MetaCyc, so a group may be only a fragment of its pathway.
Identifiers like psyt:DSAG12_01122 are KEGG genes, often of other species, which seem to stand in for this genome's matching genes.

- Isovaleryl-CoA + FAD ⇌ Dimethylacryloyl-CoA + FADH2 in the cytosol. Isovaleryl-Coa Dehydrogenase (EC 1.3.8.4, 1.3.99.10, 1.3.99.3), encoded by psyt:DSAG12_01122.
- H2O + Dimethylacryloyl-CoA ⇌ 3-Hydroxyisovaleryl-CoA in the cytosol. Enoyl-Coa Hydratase, 3-Hydroxyisovaleryl-Coa Forming (EC 4.2.1.17), no gene assigned.
- Isobutyryl-CoA + A ⇌ Methacrylyl-CoA + AH2 in the cytosol. 2-methylpropanoyl-CoA:(acceptor) 2,3-oxidoreductase (EC 1.3.8.1, 1.3.99.-, 1.3.99.12), encoded by psyt:DSAG12_01122 or fnu:FN0783 or fnu:FN1424 or fnu:FN1535.
- 2-Methylbutyryl-CoA + A ⇌ Tiglyl-CoA + AH2 in the cytosol. 2-Methylbutanoyl-Coa:(Acceptor) Oxidoreductase (EC 1.3.8.1, 1.3.99.12, 1.3.99.3), encoded by psyt:DSAG12_01122 or fnu:FN0783 or fnu:FN1424 or fnu:FN1535.
- 3-Oxo-2-methylpropanoate + H2O + NAD ⇌ Methylmalonate + NADH + 2 H+ in the cytosol. (S)-Methylmalonate semialdehyde:NAD+ oxidoreductase (EC 1.2.1.3), encoded by fhw:RN87_05310.
- 2-Oxoglutarate + L-Isoleucine ⇌ L-Glutamate + 3MOP in the cytosol. L-Isoleucine:2-oxoglutarate aminotransferase (EC 2.6.1.42), no gene assigned.
- 3MOP + TPP + H+ ⇌ CO2 + 2-Methyl-1-hydroxybutyl-TPP in the cytosol. 3-methyl-2-oxobutanoate dehydrogenase, 3-Methyl-2-oxopentanoate transforming (EC 1.2.4.4), encoded by sta:STHERM_c19760 or stq:Spith_2022.
- Lipoamide + 2-Methyl-1-hydroxybutyl-TPP ⇌ S-(2-Methylbutanoyl)-dihydrolipoamide-E + TPP + H+ in the cytosol. rxn07435 (EC 1.2.4.4), encoded by sta:STHERM_c19760 or stq:Spith_2022.
- 4MOP + TPP + H+ ⇌ 3-Methyl-1-hydroxybutyl-TPP + CO2 in the cytosol. 3-methyl-2-oxobutanoate dehydrogenase, 4-Methyl-2-oxopentanoate transforming (EC 1.2.4.4), encoded by sta:STHERM_c19760 or stq:Spith_2022.
- Lipoamide + 3-Methyl-1-hydroxybutyl-TPP ⇌ S-(3-Methylbutanoyl)-dihydrolipoamide-E + TPP + H+ in the cytosol. rxn07433 (EC 1.2.4.4), encoded by sta:STHERM_c19760 or stq:Spith_2022.
- 2-Methyl-1-hydroxypropyl-TPP + Lipoamide ⇌ TPP + S-(2-Methylpropionyl)-dihydrolipoamide in the cytosol. 3-methyl-2-oxobutanoate dehydrogenase, 2-Methyl-1-hydroxypropyl-ThPP transforming (EC 1.2.4.4), encoded by sta:STHERM_c19760 or stq:Spith_2022.
- TPP + H+ + 3-Methyl-2-oxobutanoate ⇌ CO2 + 2-Methyl-1-hydroxypropyl-TPP in the cytosol. 3-methyl-2-oxobutanoate dehydrogenase (EC 1.2.4.4), encoded by sta:STHERM_c19760 or stq:Spith_2022.
- CoA + 3MOP + 2 Oxidizedferredoxin ⇌ CO2 + H+ + 2-Methylbutyryl-CoA + 2 Reducedferredoxin in the cytosol. (S)-3-Methyl-2-Oxopentanoate:Ferredoxin Oxidoreductase (Decarboxylating; Coa-2-Methylbutanoylating) (EC 1.2.7.7), no gene assigned.

Subsystem: Valine, leucine and isoleucine degradation